One subsystem of AGORA2 Enterococcus faecalis B3031, a genome-scale metabolic model of Enterococcus faecalis B3031, version 2.01: 12 reactions and 16 genes.

1. N-Acetylglucosamine Kinase, EC 2.7.1.59
   N-acetyl-D-glucosamine + ATP => N-acetyl-D-glucosamine 6-phosphate(2-) + ADP + H+  (cytosol)

2. N-Acetylglucosamine-6-Phosphate Deacetylase, EC 3.5.1.25
   N-acetyl-D-glucosamine 6-phosphate(2-) + H2O => Acetate + D-Glucosamine 6-phosphate  (cytosol)
   Genes: SA7_RS18535 or SA7_RS10405

3. Glucosamine-6-Phosphate Deaminase, EC 3.5.99.6
   D-Glucosamine 6-phosphate + H2O => D-Fructose 6-phosphate + Ammonium  (cytosol)
   Genes: SA7_RS06175 or SA7_RS06250

4. Glutamine-Fructose-6-Phosphate Transaminase, EC 2.6.1.16
   D-Fructose 6-phosphate + L-glutamine => D-Glucosamine 6-phosphate + L-glutamate  (cytosol)
   Genes: 1157361.3.2061.peg

5. N-acetylmannosamine 6-phosphate epimerase, EC 5.1.3.9
   N-acetyl-D-mannosamine 6-phosphate(2-) <=> N-acetyl-D-glucosamine 6-phosphate(2-)  (cytosol)
   Genes: SA7_RS06600

6. UDP-N-Acetylglucosamine Diphosphorylase, EC 2.7.7.23
   N-Acetyl-D-glucosamine 1-phosphate + H+ + UTP => Diphosphate + UDP-N-acetyl-alpha-D-glucosamine(2-)  (cytosol)
   Genes: 1157361.3.101_5_4.peg

7. UDP-N-acetylglucosamine 2-epimerase, EC 5.1.3.14
   UDP-N-acetyl-alpha-D-glucosamine(2-) <=> UDP-N-acetyl-D-mannosamine  (cytosol)
   Genes: SA7_RS17605

8. beta-1,4-N-acetylmannosaminyltransferase, EC 2.4.1.187
   UDP-N-acetyl-D-mannosamine + Undecaprenyl diphospho N-acetyl-glucosamine <=> N-Acetyl-beta-D-mannosaminyl-1,4-N-acetyl-D- glucosaminyldiphosphoundecaprenol + H+ + UDP  (cytosol)
   Genes: SA7_RS09715

9. UDP-N-acetyl-D-glucosamine 2-epimerase (Hydrolysis), EC 3.2.1.183, 5.1.3.14, 5.1.3.7
   H2O + UDP-N-acetyl-alpha-D-glucosamine(2-) <=> N-acetyl-D-mannosamine + H+ + UDP  (cytosol)
   Genes: SA7_RS17605

10. UDP-N-Acetylglucosamine 4-Epimerase, EC 5.1.3.7
   UDP-N-acetyl-alpha-D-glucosamine(2-) <=> UDP-N-acetyl-D-galactosamine(2-)  (cytosol)
   Genes: SA7_RS14480 or SA7_RS09215 or SA7_RS07125 or SA7_RS16955

11. UDP-N-acetylglucosamine 1-carboxyvinyltransferase (EC 2.5.1.7)
   Phosphoenolpyruvate + UDP-N-acetyl-alpha-D-glucosamine(2-) <=> phosphate + UDP-N-acetyl-3-O-(1-carboxyvinyl)-D-glucosamine  (cytosol)
   Genes: SA7_RS16140 or SA7_RS09695

12. UDPgalactopyranose mutase, EC 5.4.99.9
   UDP-D-galactose(2-) => UDP-D-galacto-1,4-furanose  (cytosol)
   Genes: SA7_RS15755

Genes: SA7_RS18535, SA7_RS10405, SA7_RS06600, SA7_RS06175, SA7_RS06250, 1157361.3.2061.peg, SA7_RS09715, SA7_RS17605, SA7_RS14480, SA7_RS09215, SA7_RS07125, SA7_RS16955, SA7_RS16140, SA7_RS09695, 1157361.3.101_5_4.peg, SA7_RS15755

Subsystem: Aminosugar metabolism